One subsystem of AGORA2 Ureaplasma urealyticum serovar 2 str ATCC 27814, a genome-scale metabolic model of Ureaplasma urealyticum serovar 2 str ATCC 27814, version 2.01: 18 reactions and 3 genes.

- L-alanyl-L-aspartate + Water ⇌ L-alanine + L-aspartate in the cytosol. Hydrolysis of L-alanyl-L-aspartate (EC 3.4.11.23), encoded by UUR2_RS01275 or UUR2_RS02870 or UUR2_RS03045.
- L-alanyl-L-glutamine + Water ⇌ L-alanine + L-glutamine in the cytosol. Hydrolysis of L-alanyl-L-glutamine (EC 3.4.11.23), encoded by UUR2_RS01275 or UUR2_RS02870 or UUR2_RS03045.
- L-alanyl-L-glutamate + Water ⇌ L-alanine + L-glutamate in the cytosol. Hydrolysis of L-alanyl-L-glutamate (EC 3.4.11.23), encoded by UUR2_RS01275 or UUR2_RS02870 or UUR2_RS03045.
- L-alanylglycine + Water ⇌ L-alanine + Glycine in the cytosol. Hydrolysis of L-alanylglycine (EC 3.4.11.23), encoded by UUR2_RS01275 or UUR2_RS02870 or UUR2_RS03045.
- L-alanyl-L-histidine + Water ⇌ L-alanine + L-histidine in the cytosol. Hydrolysis of L-alanyl-L-histidine (EC 3.4.11.23), encoded by UUR2_RS01275 or UUR2_RS02870 or UUR2_RS03045.
- L-alanyl-L-leucine + Water ⇌ L-alanine + L-leucine in the cytosol. Hydrolysis of L-alanyl-L-leucine (EC 3.4.11.23), encoded by UUR2_RS01275 or UUR2_RS02870 or UUR2_RS03045.
- L-alanyl-L-threonine + Water ⇌ L-alanine + L-threonine in the cytosol. Hydrolysis of L-alanyl-L-threonine (EC 3.4.11.23), encoded by UUR2_RS01275 or UUR2_RS02870 or UUR2_RS03045.
- Water + L-methionyl-L-alanine ⇌ L-alanine + L-methionine in the cytosol. Hydrolysis of L-methionyl-L-alanine (EC 3.4.11.23), encoded by UUR2_RS01275 or UUR2_RS02870 or UUR2_RS03045.
- Glycyl-L-methionine + Water ⇌ Glycine + L-methionine in the cytosol. Hydrolysis of Glycyl-L-methionine (EC 3.4.11.23), encoded by UUR2_RS01275 or UUR2_RS02870 or UUR2_RS03045.
- Glycyl-L-asparagine + Water ⇌ L-asparagine + Glycine in the cytosol. Hydrolysis of Glycyl-L-asparagine (EC 3.4.11.23), encoded by UUR2_RS01275 or UUR2_RS02870 or UUR2_RS03045.
- Glycyl-L-aspartate + Water ⇌ L-aspartate + Glycine in the cytosol. Hydrolysis of Glycyl-L-aspartate (EC 3.4.11.23), encoded by UUR2_RS01275 or UUR2_RS02870 or UUR2_RS03045.
- Glycyl-L-glutamine + Water ⇌ L-glutamine + Glycine in the cytosol. Hydrolysis of Glycyl-L-glutamine (EC 3.4.11.23), encoded by UUR2_RS01275 or UUR2_RS02870 or UUR2_RS03045.
- Glycyl-L-glutamate + Water ⇌ L-glutamate + Glycine in the cytosol. Hydrolysis of Glycyl-L-glutamate (EC 3.4.11.23), encoded by UUR2_RS01275 or UUR2_RS02870 or UUR2_RS03045.
- Glycylleucine + Water ⇌ Glycine + L-leucine in the cytosol. Hydrolysis of Glycylleucine (EC 3.4.11.2), encoded by UUR2_RS01275 or UUR2_RS02870 or UUR2_RS03045.
- Glycylphenylalanine + Water ⇌ Glycine + L-phenylalanine in the cytosol. Hydrolysis of Glycylphenylalanine (EC 3.4.11.2), encoded by UUR2_RS01275 or UUR2_RS02870 or UUR2_RS03045.
- Glycylproline + Water ⇌ Glycine + L-proline in the cytosol. Hydrolysis of Prolylglycine (EC 3.4.13.18), encoded by UUR2_RS01275 or UUR2_RS02870 or UUR2_RS03045.
- Glycyl-L-tyrosine + Water ⇌ Glycine + L-tyrosine in the cytosol. Hydrolysis of Glycyl-L-tyrosine (EC 3.4.11.23), encoded by UUR2_RS01275 or UUR2_RS02870 or UUR2_RS03045.
- Gly-Cys + Water → L-cysteine + Glycine in the cytosol. Gly-Cys aminopeptidase, encoded by UUR2_RS01275 or UUR2_RS02870 or UUR2_RS03045.

Subsystem: Peptide metabolism